One subsystem of athaliana_plastidial_thylakoid_052324 (samseaver/omic_amn_mm), a genome-scale metabolic model of Arabidopsis thaliana: 3 reactions and 9 genes.
The model file names no subsystems; reactions are grouped by the subsystem or pathway that their identifiers have in BiGG, VMH, KEGG or MetaCyc, so a group may be only a fragment of its pathway.

- O2 + D-Ribulose 1,5-bisphosphate -> 2 H+ + 3-Phosphoglycerate + 2-Phosphoglycolate in the d0. D-Ribulose 1,5-bisphosphate carboxy-lyase (dimerizing) (EC 4.1.1.-, 4.1.1.39), encoded by rbcL [ATCG00490] and (RBCS1A [AT1G67090] or RBCS3B [AT5G38410] or RBCS2B [AT5G38420] or RBCS1B [AT5G38430]).
- 2-Phosphoglycolate + H2O -> Phosphate + Glycolate in the d0. 2-Phosphoglycolate phosphohydrolase (EC 3.1.3.18), encoded by PGLP1 [AT5G36700] or AT5G36790 or PGLP2 [AT5G47760].
- Glycolate + O2 -> H2O2 + Glyoxalate in the d0. (S)-2-Hydroxy-acid:oxygen 2-oxidoreductase (EC 1.1.3.15), encoded by GOX1 [AT3G14420].

Genes: GOX1, PGLP1, AT5G36790, PGLP2, rbcL, RBCS1A, RBCS3B, RBCS2B, RBCS1B

Subsystem: Glyoxylate and dicarboxylate metabolism